GCA_001729785.1 (dienerlab/2026_strain_course): pyruvate fermentation to propanoate II (acrylate pathway)
Organism: an organism or community that the file does not name
3 reactions and 1 gene.

1. lactoyl-CoA:propanoate CoA-transferase (rxn01056_c0), EC 2.8.3.1
   Propionate + Lactoyl-CoA <=> H+ + L-Lactate + Propionyl-CoA  (cytosol)
   Genes: CP017183_1_3956

2. Acetyl-CoA:propanoate CoA-transferase (rxn00677_c0), EC 2.8.3.1
   Acetyl-CoA + Propionate <=> Acetate + Propionyl-CoA  (cytosol)
   Genes: CP017183_1_3956

3. rxn03798 (rxn03798_c0), EC 2.8.3.1
   Acetate + Lactoyl-CoA <=> H+ + L-Lactate + Acetyl-CoA  (cytosol)
   Genes: CP017183_1_3956